O-Antigen nucleotide sugar biosynthesis - Burkholderia thailandensis E444
KEGG pathway btj00541
Organism: Burkholderia thailandensis E444 (Prokaryotes > Bacteria > Betaproteobacteria > Burkholderia)
Genes are placed on KEGG's reference pathway by orthology. The organism may not use every step.
Class: Metabolism > Glycan biosynthesis and metabolism

The O-antigen is a repetitive glycan polymer with a repeat unit of two to six sugar residues, and comprises the outermost and immunogenic domain of the lipopolysaccharide (map00540). Most of the sugar residues are derived from nucleotide sugars and the genes for their biosynthesis seem to be well conserved among Gram-negative bacterial species. They include UDP-sugars synthesized from Glc-1P via UDP-Glc or from GlcNAc-1P via UDP-GlcNAc, GDP-sugars synthesized from Fru-6P via GDP-Man, and dTDP-sugars and CDP-sugars synthesized from Glc-1P via dTDP-Glc and CDP-Glc, respectively. CMP-sugars are also synthesized from UDP-GlcNAc. The O-antigen nucleotide sugar biosynthesis genes often form gene clusters with glycosyltransferase genes and other processing genes such as for translocation and polymerization.

dTDP-L-Rha biosynthesis, Glc-1P => dTDP-L-Rha (module M00793, complete in this genome)
1) D-Glucose 1-phosphate => dTDP-glucose. dTTP + D-Glucose 1-phosphate <=> Diphosphate + dTDP-glucose (R02328, EC 2.7.7.24). Catalysed by glucose-1-phosphate thymidylyltransferase: rfbA (BTJ_3213).
2) dTDP-glucose => dTDP-4-oxo-6-deoxy-D-glucose. dTDP-glucose <=> dTDP-4-oxo-6-deoxy-D-glucose + H2O (R06513, EC 4.2.1.46). Catalysed by dTDP-glucose 4,6-dehydratase: rfbB (BTJ_3212).
3) dTDP-4-oxo-6-deoxy-D-glucose <=> dTDP-4-dehydro-beta-L-rhamnose (R06514, EC 5.1.3.13). Catalysed by dTDP-4-dehydrorhamnose 3,5-epimerase: rfbC (BTJ_3214).
4) dTDP-4-dehydro-beta-L-rhamnose => dTDP-L-rhamnose. dTDP-L-rhamnose + NADP+ <=> dTDP-4-dehydro-beta-L-rhamnose + NADPH + H+ (R02777, EC 1.1.1.133). Catalysed by dTDP-4-dehydrorhamnose reductase: rfbD (BTJ_3215).

GDP-D-Rha4N biosynthesis, Fru-6P => GDP-D-Rha4N (module M01006, complete in this genome)
1) D-Fructose 6-phosphate => D-Mannose 6-phosphate. D-Mannose 6-phosphate <=> D-Fructose 6-phosphate (R00772, EC 5.3.1.8). Catalysed by mannose-1-phosphate guanylyltransferase / mannose-6-phosphate isomerase: BTJ_3085, BTJ_4868, BTJ_1941.
2) D-Mannose 6-phosphate <=> D-Mannose 1-phosphate (R01818, EC 5.4.2.8). Catalysed by phosphomannomutase / phosphoglucomutase: BTJ_3232.
3) D-Mannose 1-phosphate <=> GDP-mannose. GTP + D-Mannose 1-phosphate <=> Diphosphate + GDP-mannose (R00885, EC 2.7.7.13). Catalysed by mannose-1-phosphate guanylyltransferase / mannose-6-phosphate isomerase: BTJ_3085, BTJ_4868, BTJ_1941.
4) GDP-mannose => GDP-4-dehydro-6-deoxy-D-mannose. GDP-mannose <=> GDP-4-dehydro-6-deoxy-D-mannose + H2O (R00888, EC 4.2.1.47). Catalysed by GDPmannose 4,6-dehydratase: gmd (BTJ_5014), gmd (BTJ_3092).
5) GDP-4-dehydro-6-deoxy-D-mannose => GDP-4-amino-4,6-dideoxy-alpha-D-mannose. GDP-4-amino-4,6-dideoxy-alpha-D-mannose + 2-Oxoglutarate <=> GDP-4-dehydro-6-deoxy-D-mannose + L-Glutamate (R10460, EC 2.6.1.102). Catalysed by perosamine synthetase: BTJ_3894.

GDP-6-deoxy-Tal biosynthesis, GDP-Man => GDP-6-deoxy-Tal (module M01019, complete in this genome)
1) GDP-mannose => GDP-4-dehydro-6-deoxy-D-mannose. Reaction R00888 (gmd), as in step 4 of module M01006.
2) GDP-4-dehydro-6-deoxy-D-mannose => GDP-6-deoxy-D-talose. GDP-6-deoxy-D-talose + NAD+ <=> GDP-4-dehydro-6-deoxy-D-mannose + NADH + H+ (R03396, EC 1.1.1.135). Catalysed by GDP-6-deoxy-D-talose 4-dehydrogenase: BTJ_3093, BTJ_5012. Alternatively: GDP-6-deoxy-D-talose + NADP+ <=> GDP-4-dehydro-6-deoxy-D-mannose + NADPH + H+ (R03398, EC 1.1.1.135). Catalysed by GDP-6-deoxy-D-talose 4-dehydrogenase: BTJ_3093, BTJ_5012.

CDP-Tyv biosynthesis, Glc-1P => CDP-Par => CDP-Tyv (module M01029, partly present)
1) D-Glucose 1-phosphate <=> CDP-glucose. CTP + D-Glucose 1-phosphate <=> Diphosphate + CDP-glucose (R00956, EC 2.7.7.33). Catalysed by glucose-1-phosphate cytidylyltransferase: rfbF (BTJ_3897).
2) CDP-glucose => CDP-4-dehydro-6-deoxy-D-glucose. CDP-glucose <=> CDP-4-dehydro-6-deoxy-D-glucose + H2O (R02426, EC 4.2.1.45). Catalysed by CDP-glucose 4,6-dehydratase: rfbG (BTJ_3896).
3) CDP-4-dehydro-6-deoxy-D-glucose => CDP-4-dehydro-3,6-dideoxy-D-glucose. CDP-4-dehydro-3,6-dideoxy-D-glucose + NAD+ + H2O <=> CDP-4-dehydro-6-deoxy-D-glucose + NADH + H+ (R03391, EC 1.17.1.1). Catalysed by CDP-4-dehydro-6-deoxyglucose reductase, E3: BTJ_1629; CDP-4-dehydro-6-deoxyglucose reductase, E1: ddhC (BTJ_3895). Alternatively: CDP-4-dehydro-3,6-dideoxy-D-glucose + NADP+ + H2O <=> CDP-4-dehydro-6-deoxy-D-glucose + NADPH + H+ (R03392, EC 1.17.1.1). Catalysed by CDP-4-dehydro-6-deoxyglucose reductase, E3: BTJ_1629; CDP-4-dehydro-6-deoxyglucose reductase, E1: ddhC.
4) CDP-4-dehydro-3,6-dideoxy-D-glucose => CDP-3,6-dideoxy-D-glucose. Reaction R04265. No gene is listed for this step.
5) CDP-3,6-dideoxy-D-glucose <=> CDP-3,6-dideoxy-D-mannose. Reaction R04266. No gene is listed for this step.

Further reactions
UDP-glucose => UDP-glucuronate. UDP-glucose + H2O + 2 NAD+ <=> UDP-glucuronate + 2 NADH + 2 H+ (R00286, EC 1.1.1.22). Catalysed by UDPglucose 6-dehydrogenase: BTJ_38, BTJ_4870.
UDP-N-acetyl-alpha-D-glucosamine <=> UDP-N-acetyl-D-mannosamine (R00420, EC 5.1.3.14). Catalysed by UDP-N-acetylglucosamine 2-epimerase (non-hydrolysing): BTJ_4671.
D-Glucose 1-phosphate <=> UDP-glucose. UTP + D-Glucose 1-phosphate <=> Diphosphate + UDP-glucose (R00289, EC 2.7.7.9). Catalysed by UTP--glucose-1-phosphate uridylyltransferase: galU (BTJ_1062), galU (BTJ_5021), galU (BTJ_3124).
N-Acetyl-alpha-D-glucosamine 1-phosphate => UDP-N-acetyl-alpha-D-glucosamine. UTP + N-Acetyl-alpha-D-glucosamine 1-phosphate <=> Diphosphate + UDP-N-acetyl-alpha-D-glucosamine (R00416, EC 2.7.7.23). Catalysed by bifunctional UDP-N-acetylglucosamine pyrophosphorylase / glucosamine-1-phosphate N-acetyltransferase: glmU (BTJ_2172).

Other genes on the map
galE (BTJ_3228): UDP-glucose 4-epimerase [K01784; EC 5.1.3.2]

Compounds on the reference map, across all species
UDP-glucose; UDP-N-acetyl-alpha-D-glucosamine; UDP-alpha-D-galactose; D-Fructose 6-phosphate; GDP-mannose; D-Glucose 1-phosphate; CMP-N-acetylneuraminate; UDP-glucuronate; UDP-N-acetyl-D-galactosamine; N-Acetylneuraminate; D-Mannose 6-phosphate; GDP-L-fucose; CDP-glucose; UDP-D-galacturonate; D-Mannose 1-phosphate; N-Acetyl-D-mannosamine; dTDP-4-dehydro-beta-L-rhamnose; dTDP-glucose; UDP-N-acetyl-D-mannosamine; CDP-4-dehydro-6-deoxy-D-glucose; GDP-4-dehydro-6-deoxy-D-mannose; CDP-abequose; UDP-L-iduronate; GDP-6-deoxy-D-talose; GDP-6-deoxy-D-mannose; dTDP-6-deoxy-beta-L-talose; dTDP-L-rhamnose; CDP-3,6-dideoxy-D-glucose; CDP-3,6-dideoxy-D-mannose; UDP-alpha-D-galactofuranose; dTDP-4-amino-4,6-dideoxy-D-glucose; CDP-4-dehydro-3,6-dideoxy-D-glucose; dTDP-4-amino-4,6-dideoxy-D-galactose; N-Acetyl-alpha-D-glucosamine 1-phosphate; UDP-N-acetyl-2-amino-2-deoxy-D-glucuronate; UDP-2-acetamido-4-dehydro-2,6-dideoxyglucose; UDP-2-acetamido-4-amino-2,4,6-trideoxy-alpha-D-glucose; dTDP-4-acetamido-4,6-dideoxy-D-glucose; UDP-N-acetyl-D-mannosaminouronate; dTDP-D-fucose; dTDP-4-oxo-6-deoxy-D-glucose; dTDP-3-oxo-6-deoxy-D-glucose; dTDP-3-amino-3,6-dideoxy-D-glucose; UDP-N-acetyl-D-galactosaminuronic acid; CDP-4-dehydro-3,6-dideoxy-D-glucose epimer; CDP-ascarylose; UDP-2,3-diacetamido-2,3-dideoxy-alpha-D-glucuronate; UDP-2,3-diacetamido-2,3-dideoxy-alpha-D-mannuronate; UDP-2-acetamido-2,6-dideoxy-beta-L-arabino-hexos-4-ulose; dTDP-3-amino-3,6-dideoxy-alpha-D-galactopyranose; dTDP-3-dehydro-6-deoxy-alpha-D-galactopyranose; UDP-4-amino-4,6-dideoxy-N-acetyl-beta-L-altrosamine; UDP-2,4-bis(acetamido)-2,4,6-trideoxy-beta-L-altropyranose; 2,4-Bis(acetamido)-2,4,6-trideoxy-beta-L-altropyranose; Pseudaminic acid; CMP-pseudaminic acid; dTDP-3-acetamido-3,6-dideoxy-alpha-D-galactopyranose; UDP-2-acetamido-3-amino-2,3-dideoxy-alpha-D-glucuronate; UDP-2-acetamido-2-deoxy-alpha-D-ribo-hex-3-uluronate; dTDP-4-acetamido-4,6-dideoxy-alpha-D-galactose; GDP-4-dehydro-3,6-dideoxy-alpha-D-mannose; GDP-beta-L-colitose; GDP-4-amino-4,6-dideoxy-alpha-D-mannose; GDP-4-acetamido-4,6-dideoxy-alpha-D-mannose; dTDP-alpha-D-fucofuranose; UDP-2-acetamido-2,6-dideoxy-beta-L-talose; UDP-2-acetamido-2,6-dideoxy-beta-L-lyxo-4-hexulose; UDP-N-acetyl-beta-L-fucosamine; UDP-2-acetamido-2-deoxy-alpha-D-galacturonamide; UDP-2,3-dideoxy-2-acetamido-3-acetamidino-alpha-D-mannuronic acid; UDP-2-acetamido-4-(D-alanylamino)-2,4,6-trideoxy-alpha-D-glucopyranose; UDP-2-acetamido-4-(D-alanylamino)-2,4,6-trideoxy-alpha-D-mannopyranose; 2-Acetamido-4-(D-alanylamino)-2,4,6-trideoxy-D-mannopyranose; 5-N-Acetyl-7-N-(D-alanyl)-legionaminic acid; CMP-5-N-acetyl-7-N-(D-alanyl)-legionaminic acid; UDP-2,4-diacetamido-2,4,6-trideoxy-beta-L-idose; UDP-2,4-diacetamido-2,4,6-trideoxy-beta-L-gulose; 2,4-Diacetamido-2,4,6-trideoxy-beta-L-gulose; 5,7-Diacetamido-3,5,7,9-tetradeoxy-L-glycero-D-galacto-non-2-ulosonic acid; CMP-5,7-diacetamido-3,5,7,9-tetradeoxy-L-glycero-D-galacto-non-2-ulosonic acid; dTDP-3-acetamido-3,6-dideoxy-alpha-D-glucose; UDP-2-acetamido-2,6-dideoxy-beta-L-mannose; UDP-2-acetamido-2,6-dideoxy-beta-L-glucose; UDP-2-acetamido-2,6-dideoxy-alpha-D-galactose; UDP-2-acetamido-2,6-dideoxy-alpha-D-glucose; UDP-2,6-dideoxy-2-acetamidino-beta-L-galactose; UDP-4-amino-4,6-dideoxy-N-acetyl-beta-L-idosamine; GDP-N-formyl-alpha-D-perosamine; UDP-2-acetamido-4-amino-2,4,6-trideoxy-D-galactose; UDP-2-acetamido-2-deoxy-L-altruronic acid

Modules complete in this genome
CMP-KDO biosynthesis, ribulose-5P => CMP-KDO (M00063)
ADP-LDmanHep biosynthesis, sedoheptulose-7P => ADP-LDmanHep (M00064)
dTDP-L-Rha biosynthesis, Glc-1P => dTDP-L-Rha (M00793)
GDP-D-Rha4N biosynthesis, Fru-6P => GDP-D-Rha4N (M01006)
GDP-6-deoxy-Tal biosynthesis, GDP-Man => GDP-6-deoxy-Tal (M01019)

Related pathways
Amino sugar and nucleotide sugar metabolism
